AGORA2 Escherichia coli H263: Fatty acid synthesis
Organism: Escherichia coli H263
133 reactions and 15 genes.

reaction | equation | compartment | EC | gene rule | PMID
10-methyl-trans-undec-2-enoyl-ACPNAD+ oxidoreductase (A-specific) | 10-methyl-trans-undec-2-enoyl-ACP + proton + Nicotinamide adenine dinucleotide - reduced => 10-methyl-undecanoyl-ACP + Nicotinamide adenine dinucleotide | cytosol | 1.3.1.9 | ERLG_RS00925 | -
10-methyl-undecanoyl-ACPmalonyl-[acyl-carrier-protein] C-acyltransferase (decarboxylating) | 10-methyl-undecanoyl-ACP + proton + Malonyl-[acyl-carrier protein] => 12-methyl-3-oxo-tridecanoyl-ACP + acyl carrier protein + Carbon dioxide | cytosol | 2.3.1.41 | ERLG_RS20130 and ERLG_RS20150 | -
12-methyl-3-oxo-tridecanoyl-ACPNADP+ oxidoreductase | 12-methyl-3-oxo-tridecanoyl-ACP + proton + Nicotinamide adenine dinucleotide phosphate - reduced <=> 12-methyl-3-hydroxy-tridecanoyl-ACP + Nicotinamide adenine dinucleotide phosphate | cytosol | 1.1.1.100 | ERLG_RS20140 or ERLG_RS08605 | -
Fatty-acyl-ACP synthase (n-C14:0ACP), reversed | acyl carrier protein + Carbon dioxide + Water + Myristoyl-ACP (n-C14:0ACP) + 2 Nicotinamide adenine dinucleotide phosphate => Dodecanoyl-ACP (n-C12:0ACP) + 3 proton + Malonyl-[acyl-carrier protein] + 2 Nicotinamide adenine dinucleotide phosphate - reduced | cytosol | - | - | -
3-oxoacyl-[acyl-carrier-protein] synthase (n-C14:0) | Dodecanoyl-ACP (n-C12:0ACP) + proton + Malonyl-[acyl-carrier protein] => 3-Oxotetradecanoyl-[acyl-carrier protein] + acyl carrier protein + Carbon dioxide | cytosol | 2.3.1.41 | (ERLG_RS20130 and ERLG_RS20150) or ERLG_RS10405 | -
3-oxoacyl-[acyl-carrier-protein] reductase (n-C14:0) | 3-Oxotetradecanoyl-[acyl-carrier protein] + proton + Nicotinamide adenine dinucleotide phosphate - reduced <=> (R)-3-Hydroxytetradecanoyl-[acyl-carrier protein] + Nicotinamide adenine dinucleotide phosphate | cytosol | 1.1.1.100 | ERLG_RS20140 or ERLG_RS08605 | -
3-hydroxyacyl-[acyl-carrier-protein] dehydratase (n-C14:0) | (R)-3-Hydroxytetradecanoyl-[acyl-carrier protein] => Water + trans-Tetradec-2-enoyl-[acyl-carrier protein] | cytosol | 4.2.1.59 | - | -
enoyl-[acyl-carrier-protein] reductase (NADH) (n-C14:0) | proton + Nicotinamide adenine dinucleotide - reduced + trans-Tetradec-2-enoyl-[acyl-carrier protein] => Myristoyl-ACP (n-C14:0ACP) + Nicotinamide adenine dinucleotide | cytosol | 1.3.1.9 | ERLG_RS00925 | -
3-oxoacyl-[acyl-carrier-protein] synthase (n-C16:0) | proton + Malonyl-[acyl-carrier protein] + Myristoyl-ACP (n-C14:0ACP) => 3-Oxohexadecanoyl-[acyl-carrier protein] + acyl carrier protein + Carbon dioxide | cytosol | 2.3.1.41 | (ERLG_RS20150 and ERLG_RS20130) or ERLG_RS10405 | -
3-oxoacyl-[acyl-carrier-protein] reductase (n-C16:0) | 3-Oxohexadecanoyl-[acyl-carrier protein] + proton + Nicotinamide adenine dinucleotide phosphate - reduced <=> R-3-hydroxypalmitoyl-[acyl-carrier protein] + Nicotinamide adenine dinucleotide phosphate | cytosol | 1.1.1.100 | ERLG_RS20140 or ERLG_RS08605 | -
3-hydroxyacyl-[acyl-carrier-protein] dehydratase (n-C16:0) | R-3-hydroxypalmitoyl-[acyl-carrier protein] => Water + trans-Hexadec-2-enoyl-[acyl-carrier protein] | cytosol | 4.2.1.59 | - | -
enoyl-[acyl-carrier-protein] reductase (NADH) (n-C16:0) | proton + Nicotinamide adenine dinucleotide - reduced + trans-Hexadec-2-enoyl-[acyl-carrier protein] => Nicotinamide adenine dinucleotide + Palmitoyl-ACP (n-C16:0ACP) | cytosol | 1.3.1.9 | ERLG_RS00925 | -
3-oxoacyl-[acyl-carrier-protein] synthase (n-C18:0) | proton + Malonyl-[acyl-carrier protein] + Palmitoyl-ACP (n-C16:0ACP) => 3-Oxooctadecanoyl-[acyl-carrier protein] + acyl carrier protein + Carbon dioxide | cytosol | 2.3.1.41 | ERLG_RS20130 and ERLG_RS20150 | -
3-oxoacyl-[acyl-carrier-protein] reductase (n-C18:0) | 3-Oxooctadecanoyl-[acyl-carrier protein] + proton + Nicotinamide adenine dinucleotide phosphate - reduced <=> (R)-3-Hydroxyoctadecanoyl-[acyl-carrier protein] + Nicotinamide adenine dinucleotide phosphate | cytosol | 1.1.1.100 | ERLG_RS08605 or ERLG_RS20140 | -
3-hydroxyacyl-[acyl-carrier-protein] dehydratase (n-C18:0) | (R)-3-Hydroxyoctadecanoyl-[acyl-carrier protein] => Water + trans-octadec-2-enoyl-[acyl-carrier protein] | cytosol | 4.2.1.59 | - | -
enoyl-[acyl-carrier-protein] reductase (NADH) (n-C18:0) | proton + Nicotinamide adenine dinucleotide - reduced + trans-octadec-2-enoyl-[acyl-carrier protein] => Nicotinamide adenine dinucleotide + Octadecanoyl-ACP (n-C18:0ACP) | cytosol | 1.3.1.9 | ERLG_RS00925 | -
3-oxoacyl-[acyl-carrier-protein] synthase (n-C10:0) | proton + Malonyl-[acyl-carrier protein] + Octanoyl-ACP (n-C8:0ACP) => 3-Oxodecanoyl-[acyl-carrier protein] + acyl carrier protein + Carbon dioxide | cytosol | 2.3.1.41 | (ERLG_RS20130 and ERLG_RS20150) or ERLG_RS10405 | -
3-oxoacyl-[acyl-carrier-protein] reductase (n-C10:0) | 3-Oxodecanoyl-[acyl-carrier protein] + proton + Nicotinamide adenine dinucleotide phosphate - reduced <=> (R)-3-Hydroxydecanoyl-[acyl-carrier protein] + Nicotinamide adenine dinucleotide phosphate | cytosol | 1.1.1.100 | ERLG_RS08605 or ERLG_RS20140 | -
3-hydroxyacyl-[acyl-carrier-protein] dehydratase (n-C10:0) | (R)-3-Hydroxydecanoyl-[acyl-carrier protein] => Water + trans-Dec-2-enoyl-[acyl-carrier protein] | cytosol | 4.2.1.59 | - | -
enoyl-[acyl-carrier-protein] reductase (NADH) (n-C10:0) | proton + Nicotinamide adenine dinucleotide - reduced + trans-Dec-2-enoyl-[acyl-carrier protein] => Decanoyl-ACP (n-C10:0ACP) + Nicotinamide adenine dinucleotide | cytosol | 1.3.1.9 | ERLG_RS00925 | -
3-oxoacyl-[acyl-carrier-protein] synthase (n-C12:0) | Decanoyl-ACP (n-C10:0ACP) + proton + Malonyl-[acyl-carrier protein] => 3-Oxododecanoyl-[acyl-carrier protein] + acyl carrier protein + Carbon dioxide | cytosol | 2.3.1.41 | (ERLG_RS20130 and ERLG_RS20150) or ERLG_RS10405 | -
3-oxoacyl-[acyl-carrier-protein] reductase (n-C12:0) | 3-Oxododecanoyl-[acyl-carrier protein] + proton + Nicotinamide adenine dinucleotide phosphate - reduced <=> (R)-3-Hydroxydodecanoyl-[acyl-carrier protein] + Nicotinamide adenine dinucleotide phosphate | cytosol | 1.1.1.100 | ERLG_RS20140 or ERLG_RS08605 | -
3-hydroxyacyl-[acyl-carrier-protein] dehydratase (n-C12:0) | (R)-3-Hydroxydodecanoyl-[acyl-carrier protein] => Water + trans-Dodec-2-enoyl-[acyl-carrier protein] | cytosol | 4.2.1.59 | - | -
enoyl-[acyl-carrier-protein] reductase (NADH) (n-C12:0) | proton + Nicotinamide adenine dinucleotide - reduced + trans-Dodec-2-enoyl-[acyl-carrier protein] => Dodecanoyl-ACP (n-C12:0ACP) + Nicotinamide adenine dinucleotide | cytosol | 1.3.1.9 | ERLG_RS00925 | -
10-methyl-dodecanoyl-ACPmalonyl-[acyl-carrier-protein] C-acyltransferase (decarboxylating) | 10-methyl-dodecanoyl-ACP + proton + Malonyl-[acyl-carrier protein] => 12-methyl-3-oxo-tetra-decanoyl-ACP + acyl carrier protein + Carbon dioxide | cytosol | 2.3.1.41 | ERLG_RS20150 and ERLG_RS20130 | -
12-methyl-3-oxo-tetra-decanoyl-ACPNADP+ oxidoreductase | 12-methyl-3-oxo-tetra-decanoyl-ACP + proton + Nicotinamide adenine dinucleotide phosphate - reduced <=> 12-methyl-3-hydroxy-tetra-decanoyl-ACP + Nicotinamide adenine dinucleotide phosphate | cytosol | 1.1.1.100 | ERLG_RS20140 or ERLG_RS08605 | -
12-methyl-3-hydroxy-tetra-decanoyl-ACP hydro-lyase | 12-methyl-3-hydroxy-tetra-decanoyl-ACP => 12-methyl-trans-tetra-dec-2-enoyl-ACP + Water | cytosol | 4.2.1.59 | - | -
12-methyl-trans-tetra-dec-2-enoyl-ACPNAD+ oxidoreductase (A-specific) | 12-methyl-trans-tetra-dec-2-enoyl-ACP + proton + Nicotinamide adenine dinucleotide - reduced => 12-methyl-tetra-decanoyl-ACP + Nicotinamide adenine dinucleotide | cytosol | 1.3.1.9 | ERLG_RS00925 | -
12-methyl-tetra-decanoyl-ACPmalonyl-[acyl-carrier-protein] C-acyltransferase (decarboxylating) | 12-methyl-tetra-decanoyl-ACP + proton + Malonyl-[acyl-carrier protein] => 14-methyl-3-oxo-hexa-decanoyl-ACP + acyl carrier protein + Carbon dioxide | cytosol | 2.3.1.41 | ERLG_RS20130 and ERLG_RS20150 | -
14-methyl-3-oxo-hexa-decanoyl-ACPNADP+ oxidoreductase | 14-methyl-3-oxo-hexa-decanoyl-ACP + proton + Nicotinamide adenine dinucleotide phosphate - reduced <=> 14-methyl-3-hydroxy-hexa-decanoyl-ACP + Nicotinamide adenine dinucleotide phosphate | cytosol | 1.1.1.100 | ERLG_RS20140 or ERLG_RS08605 | -
14-methyl-3-hydroxy-hexa-decanoyl-ACP hydro-lyase | 14-methyl-3-hydroxy-hexa-decanoyl-ACP => 14-methyl-trans-hexa-dec-2-enoyl-ACP + Water | cytosol | 4.2.1.59 | - | -
14-methyl-trans-hexa-dec-2-enoyl-ACPNAD+ oxidoreductase (A-specific) | 14-methyl-trans-hexa-dec-2-enoyl-ACP + proton + Nicotinamide adenine dinucleotide - reduced => 14-methyl-hexa-decanoyl-ACP + Nicotinamide adenine dinucleotide | cytosol | 1.3.1.9 | ERLG_RS00925 | -
11-methyl-dodecanoyl-ACPmalonyl-[acyl-carrier-protein] C-acyltransferase (decarboxylating) | 11-methyl-dodecanoyl-ACP + proton + Malonyl-[acyl-carrier protein] => 13-methyl-3-oxo-tetra-decanoyl-ACP + acyl carrier protein + Carbon dioxide | cytosol | 2.3.1.41 | ERLG_RS20130 and ERLG_RS20150 | -
13-methyl-3-oxo-tetra-decanoyl-ACPNADP+ oxidoreductase | 13-methyl-3-oxo-tetra-decanoyl-ACP + proton + Nicotinamide adenine dinucleotide phosphate - reduced <=> 13-methyl-3-hydroxy-tetra-decanoyl-ACP + Nicotinamide adenine dinucleotide phosphate | cytosol | 1.1.1.100 | ERLG_RS20140 or ERLG_RS08605 | -
13-methyl-3-hydroxy-tetra-decanoyl-ACP hydro-lyase | 13-methyl-3-hydroxy-tetra-decanoyl-ACP => 13-methyl-trans-tetra-dec-2-enoyl-ACP + Water | cytosol | 4.2.1.59 | - | -
13-methyl-trans-tetra-dec-2-enoyl-ACPNAD+ oxidoreductase (A-specific) | 13-methyl-trans-tetra-dec-2-enoyl-ACP + proton + Nicotinamide adenine dinucleotide - reduced => 13-methyl-tetra-decanoyl-ACP + Nicotinamide adenine dinucleotide | cytosol | 1.3.1.9 | ERLG_RS00925 | -
13-methyl-tetra-decanoyl-ACPmalonyl-[acyl-carrier-protein] C-acyltransferase (decarboxylating) | 13-methyl-tetra-decanoyl-ACP + proton + Malonyl-[acyl-carrier protein] => 15-methyl-3-oxo-hexa-decanoyl-ACP + acyl carrier protein + Carbon dioxide | cytosol | 2.3.1.41 | ERLG_RS20130 and ERLG_RS20150 | -
15-methyl-3-oxo-hexa-decanoyl-ACPNADP+ oxidoreductase | 15-methyl-3-oxo-hexa-decanoyl-ACP + proton + Nicotinamide adenine dinucleotide phosphate - reduced <=> 15-methyl-3-hydroxy-hexa-decanoyl-ACP + Nicotinamide adenine dinucleotide phosphate | cytosol | 1.1.1.100 | ERLG_RS20140 or ERLG_RS08605 | -
15-methyl-3-hydroxy-hexa-decanoyl-ACP hydro-lyase | 15-methyl-3-hydroxy-hexa-decanoyl-ACP => 15-methyl-trans-hexa-dec-2-enoyl-ACP + Water | cytosol | 4.2.1.59 | - | -
15-methyl-trans-hexa-dec-2-enoyl-ACPNAD+ oxidoreductase (A-specific) | 15-methyl-trans-hexa-dec-2-enoyl-ACP + proton + Nicotinamide adenine dinucleotide - reduced => 15-methyl-hexa-decanoyl-ACP + Nicotinamide adenine dinucleotide | cytosol | 1.3.1.9 | ERLG_RS00925 | -
12-methyl-tridecanoyl-ACPmalonyl-[acyl-carrier-protein] C-acyltransferase (decarboxylating) | 12-methyl-tridecanoyl-ACP + proton + Malonyl-[acyl-carrier protein] => 14-methyl-3-oxo-pentadecanoyl-ACP + acyl carrier protein + Carbon dioxide | cytosol | 2.3.1.41 | ERLG_RS20130 and ERLG_RS20150 | -
14-methyl-3-oxo-pentadecanoyl-ACPNADP+ oxidoreductase | 14-methyl-3-oxo-pentadecanoyl-ACP + proton + Nicotinamide adenine dinucleotide phosphate - reduced <=> 14-methyl-3-hydroxy-pentadecanoyl-ACP + Nicotinamide adenine dinucleotide phosphate | cytosol | 1.1.1.100 | ERLG_RS20140 or ERLG_RS08605 | -
2-methylpropionyl-ACPmalonyl-[acyl-carrier-protein] C-acyltransferase (decarboxylating) | 2-methylpropionyl-ACP,isobutyryl-ACP + proton + Malonyl-[acyl-carrier protein] => 4-methyl-3-oxo-pentanoyl-ACP + acyl carrier protein + Carbon dioxide | cytosol | 2.3.1.41 | ERLG_RS20150 and ERLG_RS20130 | -
4-methyl-3-oxo-pentanoyl-ACPNADP+ oxidoreductase | 4-methyl-3-oxo-pentanoyl-ACP + proton + Nicotinamide adenine dinucleotide phosphate - reduced <=> 4-methyl-3-hydroxy-pentanoyl-ACP + Nicotinamide adenine dinucleotide phosphate | cytosol | 1.1.1.100 | ERLG_RS20140 or ERLG_RS08605 | -
3-methylbutanoyl-ACPmalonyl-[acyl-carrier-protein] C-acyltransferase (decarboxylating) | 3-methylbutanoyl-ACP,isovaleryl-ACP + proton + Malonyl-[acyl-carrier protein] => 5-methyl-3-oxo-hexanoyl-ACP + acyl carrier protein + Carbon dioxide | cytosol | 2.3.1.41 | ERLG_RS20150 and ERLG_RS20130 | -
5-methyl-3-oxo-hexanoyl-ACPNADP+ oxidoreductase | 5-methyl-3-oxo-hexanoyl-ACP + proton + Nicotinamide adenine dinucleotide phosphate - reduced <=> 5-methyl-3-hydroxy-hexanoyl-ACP + Nicotinamide adenine dinucleotide phosphate | cytosol | 1.1.1.100 | ERLG_RS08605 or ERLG_RS20140 | -
5-methyl-3-hydroxy-hexanoyl-ACP hydro-lyase | 5-methyl-3-hydroxy-hexanoyl-ACP => 5-methyl-trans-hex-2-enoyl-ACP + Water | cytosol | 4.2.1.59 | - | -
5-methyl-trans-hex-2-enoyl-ACPNAD+ oxidoreductase (A-specific) | 5-methyl-trans-hex-2-enoyl-ACP + proton + Nicotinamide adenine dinucleotide - reduced => 5-methyl-hexanoyl-ACP + Nicotinamide adenine dinucleotide | cytosol | 1.3.1.9 | ERLG_RS00925 | -
5-methyl-hexanoyl-ACPmalonyl-[acyl-carrier-protein] C-acyltransferase (decarboxylating) | 5-methyl-hexanoyl-ACP + proton + Malonyl-[acyl-carrier protein] => 7-methyl-3-oxo-octanoyl-ACP + acyl carrier protein + Carbon dioxide | cytosol | 2.3.1.41 | ERLG_RS20150 and ERLG_RS20130 | -
7-methyl-3-oxo-octanoyl-ACPNADP+ oxidoreductase | 7-methyl-3-oxo-octanoyl-ACP + proton + Nicotinamide adenine dinucleotide phosphate - reduced <=> 7-methyl-3-hydroxy-octanoyl-ACP + Nicotinamide adenine dinucleotide phosphate | cytosol | 1.1.1.100 | ERLG_RS08605 or ERLG_RS20140 | -
7-methyl-3-hydroxy-octanoyl-ACP hydro-lyase | 7-methyl-3-hydroxy-octanoyl-ACP => 7-methyl-trans-oct-2-enoyl-ACP + Water | cytosol | 4.2.1.59 | - | -
7-methyl-trans-oct-2-enoyl-ACPNAD+ oxidoreductase (A-specific) | 7-methyl-trans-oct-2-enoyl-ACP + proton + Nicotinamide adenine dinucleotide - reduced => 7-methyl-octanoyl-ACP + Nicotinamide adenine dinucleotide | cytosol | 1.3.1.9 | ERLG_RS00925 | -
7-methyl-octanoyl-ACPmalonyl-[acyl-carrier-protein] C-acyltransferase (decarboxylating) | 7-methyl-octanoyl-ACP + proton + Malonyl-[acyl-carrier protein] => 9-methyl-3-oxo-decanoyl-ACP + acyl carrier protein + Carbon dioxide | cytosol | 2.3.1.41 | ERLG_RS20150 and ERLG_RS20130 | -
9-methyl-3-oxo-decanoyl-ACPNADP+ oxidoreductase | 9-methyl-3-oxo-decanoyl-ACP + proton + Nicotinamide adenine dinucleotide phosphate - reduced <=> 9-methyl-3-hydroxy-decanoyl-ACP + Nicotinamide adenine dinucleotide phosphate | cytosol | 1.1.1.100 | ERLG_RS20140 or ERLG_RS08605 | -
9-methyl-3-hydroxy-decanoyl-ACP hydro-lyase | 9-methyl-3-hydroxy-decanoyl-ACP => 9-methyl-trans-dec-2-enoyl-ACP + Water | cytosol | 4.2.1.59 | - | -
9-methyl-trans-dec-2-enoyl-ACPNAD+ oxidoreductase (A-specific) | 9-methyl-trans-dec-2-enoyl-ACP + proton + Nicotinamide adenine dinucleotide - reduced => 9-methyl-decanoyl-ACP + Nicotinamide adenine dinucleotide | cytosol | 1.3.1.9 | ERLG_RS00925 | -
9-methyl-decanoyl-ACPmalonyl-[acyl-carrier-protein] C-acyltransferase (decarboxylating) | 9-methyl-decanoyl-ACP + proton + Malonyl-[acyl-carrier protein] => 11-methyl-3-oxo-dodecanoyl-ACP + acyl carrier protein + Carbon dioxide | cytosol | 2.3.1.41 | ERLG_RS20150 and ERLG_RS20130 | -
11-methyl-3-oxo-dodecanoyl-ACPNADP+ oxidoreductase | 11-methyl-3-oxo-dodecanoyl-ACP + proton + Nicotinamide adenine dinucleotide phosphate - reduced <=> 11-methyl-3-hydroxy-dodecanoyl-ACP + Nicotinamide adenine dinucleotide phosphate | cytosol | 1.1.1.100 | ERLG_RS08605 or ERLG_RS20140 | -
11-methyl-3-hydroxy-dodecanoyl-ACP hydro-lyase | 11-methyl-3-hydroxy-dodecanoyl-ACP => 11-methyl-trans-dodec-2-enoyl-ACP + Water | cytosol | 4.2.1.59 | - | -
11-methyl-trans-dodec-2-enoyl-ACPNAD+ oxidoreductase (A-specific) | 11-methyl-trans-dodec-2-enoyl-ACP + proton + Nicotinamide adenine dinucleotide - reduced => 11-methyl-dodecanoyl-ACP + Nicotinamide adenine dinucleotide | cytosol | 1.3.1.9 | ERLG_RS00925 | -
4-methyl-3-oxo-hexanoyl-ACPmalonyl-[acyl-carrier-protein] C-acyltransferase (decarboxylating) | 2-methylbutanoyl-ACP,2-methylbutyryl-ACP + proton + Malonyl-[acyl-carrier protein] => 4-methyl-3-oxo-hexanoyl-ACP + acyl carrier protein + Carbon dioxide | cytosol | 2.3.1.41 | ERLG_RS20150 and ERLG_RS20130 | -
4-methyl-3-oxo-hexanoyl-ACPNADP+ oxidoreductase | 4-methyl-3-oxo-hexanoyl-ACP + proton + Nicotinamide adenine dinucleotide phosphate - reduced <=> 4-methyl-3-hydroxy-hexanoyl-ACP + Nicotinamide adenine dinucleotide phosphate | cytosol | 1.1.1.100 | ERLG_RS08605 or ERLG_RS20140 | -
4-methyl-3-hydroxy-hexanoyl-ACP hydro-lyase | 4-methyl-3-hydroxy-hexanoyl-ACP => 4-methyl-trans-hex-2-enoyl-ACP + Water | cytosol | 4.2.1.59 | - | -
4-methyl-trans-hex-2-enoyl-ACPNAD+ oxidoreductase (A-specific) | 4-methyl-trans-hex-2-enoyl-ACP + proton + Nicotinamide adenine dinucleotide - reduced => 4-methyl-hexanoyl-ACP + Nicotinamide adenine dinucleotide | cytosol | 1.3.1.9 | ERLG_RS00925 | -
4-methyl-hexanoyl-ACPmalonyl-[acyl-carrier-protein] C-acyltransferase (decarboxylating) | 4-methyl-hexanoyl-ACP + proton + Malonyl-[acyl-carrier protein] => 6-methyl-3-oxo-octanoyl-ACP + acyl carrier protein + Carbon dioxide | cytosol | 2.3.1.41 | ERLG_RS20150 and ERLG_RS20130 | -
6-methyl-3-oxo-octanoyl-ACPNADP+ oxidoreductase | 6-methyl-3-oxo-octanoyl-ACP + proton + Nicotinamide adenine dinucleotide phosphate - reduced <=> 6-methyl-3-hydroxy-octanoyl-ACP + Nicotinamide adenine dinucleotide phosphate | cytosol | 1.1.1.100 | ERLG_RS20140 or ERLG_RS08605 | -
6-methyl-3-hydroxy-octanoyl-ACP hydro-lyase | 6-methyl-3-hydroxy-octanoyl-ACP => 6-methyl-trans-oct-2-enoyl-ACP + Water | cytosol | 4.2.1.59 | - | -
6-methyl-trans-oct-2-enoyl-ACPNAD+ oxidoreductase (A-specific) | 6-methyl-trans-oct-2-enoyl-ACP + proton + Nicotinamide adenine dinucleotide - reduced => 6-methyl-octanoyl-ACP + Nicotinamide adenine dinucleotide | cytosol | 1.3.1.9 | ERLG_RS00925 | -
6-methyl-octanoyl-ACPmalonyl-[acyl-carrier-protein] C-acyltransferase (decarboxylating) | 6-methyl-octanoyl-ACP + proton + Malonyl-[acyl-carrier protein] => 8-methyl-3-oxo-decanoyl-ACP + acyl carrier protein + Carbon dioxide | cytosol | 2.3.1.41 | ERLG_RS20130 and ERLG_RS20150 | -
8-methyl-3-oxo-decanoyl-ACPNADP+ oxidoreductase | 8-methyl-3-oxo-decanoyl-ACP + proton + Nicotinamide adenine dinucleotide phosphate - reduced <=> 8-methyl-3-hydroxy-decanoyl-ACP + Nicotinamide adenine dinucleotide phosphate | cytosol | 1.1.1.100 | ERLG_RS08605 or ERLG_RS20140 | -
8-methyl-3-hydroxy-decanoyl-ACP hydro-lyase | 8-methyl-3-hydroxy-decanoyl-ACP => 8-methyl-trans-dec-2-enoyl-ACP + Water | cytosol | 4.2.1.59 | - | -
8-methyl-trans-dec-2-enoyl-ACPNAD+ oxidoreductase (A-specific) | 8-methyl-trans-dec-2-enoyl-ACP + proton + Nicotinamide adenine dinucleotide - reduced => 8-methyl-decanoyl-ACP + Nicotinamide adenine dinucleotide | cytosol | 1.3.1.9 | ERLG_RS00925 | -
8-methyl-decanoyl-ACPmalonyl-[acyl-carrier-protein] C-acyltransferase (decarboxylating) | 8-methyl-decanoyl-ACP + proton + Malonyl-[acyl-carrier protein] => 10-methyl-3-oxo-dodecanoyl-ACP + acyl carrier protein + Carbon dioxide | cytosol | 2.3.1.41 | ERLG_RS20150 and ERLG_RS20130 | -
10-methyl-3-oxo-dodecanoyl-ACPNADP+ oxidoreductase | 10-methyl-3-oxo-dodecanoyl-ACP + proton + Nicotinamide adenine dinucleotide phosphate - reduced <=> 10-methyl-3-hydroxy-dodecanoyl-ACP + Nicotinamide adenine dinucleotide phosphate | cytosol | 1.1.1.100 | ERLG_RS08605 or ERLG_RS20140 | -
10-methyl-3-hydroxy-dodecanoyl-ACP hydro-lyase | 10-methyl-3-hydroxy-dodecanoyl-ACP => 10-methyl-trans-dodec-2-enoyl-ACP + Water | cytosol | 4.2.1.59 | - | -
10-methyl-trans-dodec-2-enoyl-ACPNAD+ oxidoreductase (A-specific) | 10-methyl-trans-dodec-2-enoyl-ACP + proton + Nicotinamide adenine dinucleotide - reduced => 10-methyl-dodecanoyl-ACP + Nicotinamide adenine dinucleotide | cytosol | 1.3.1.9 | ERLG_RS00925 | -
4-methyl-pentanoyl-ACPmalonyl-[acyl-carrier-protein] C-acyltransferase (decarboxylating) | 4-methyl-pentanoyl-ACP + proton + Malonyl-[acyl-carrier protein] => 6-methyl-3-oxo-heptanoyl-ACP + acyl carrier protein + Carbon dioxide | cytosol | 2.3.1.41 | ERLG_RS20150 and ERLG_RS20130 | -
6-methyl-3-oxo-heptanoyl-ACPNADP+ oxidoreductase | 6-methyl-3-oxo-heptanoyl-ACP + proton + Nicotinamide adenine dinucleotide phosphate - reduced <=> 6-methyl-3-hydroxy-heptanoyl-ACP + Nicotinamide adenine dinucleotide phosphate | cytosol | 1.1.1.100 | ERLG_RS08605 or ERLG_RS20140 | -
3-oxoacyl-[acyl-carrier-protein] synthase (n-C6:0) | Butyryl-ACP (n-C4:0ACP) + proton + Malonyl-[acyl-carrier protein] => 3-Oxohexanoyl-[acyl-carrier protein] + acyl carrier protein + Carbon dioxide | cytosol | 2.3.1.41 | (ERLG_RS20130 and ERLG_RS20150) or ERLG_RS10405 | -
3-oxoacyl-[acyl-carrier-protein] reductase (n-C6:0) | 3-Oxohexanoyl-[acyl-carrier protein] + proton + Nicotinamide adenine dinucleotide phosphate - reduced <=> (R)-3-Hydroxyhexanoyl-[acyl-carrier protein] + Nicotinamide adenine dinucleotide phosphate | cytosol | 1.1.1.100 | ERLG_RS20140 or ERLG_RS08605 | -
3-hydroxyacyl-[acyl-carrier-protein] dehydratase (n-C6:0) | (R)-3-Hydroxyhexanoyl-[acyl-carrier protein] => Water + trans-Hex-2-enoyl-[acyl-carrier protein] | cytosol | 4.2.1.59 | - | -
enoyl-[acyl-carrier-protein] reductase (NADH) (n-C6:0) | proton + Nicotinamide adenine dinucleotide - reduced + trans-Hex-2-enoyl-[acyl-carrier protein] => Hexanoyl-ACP (n-C6:0ACP) + Nicotinamide adenine dinucleotide | cytosol | 1.3.1.9 | ERLG_RS00925 | -
3-oxoacyl-[acyl-carrier-protein] synthase (n-C8:0) | proton + Hexanoyl-ACP (n-C6:0ACP) + Malonyl-[acyl-carrier protein] => 3-Oxooctanoyl-[acyl-carrier protein] + acyl carrier protein + Carbon dioxide | cytosol | 2.3.1.41 | (ERLG_RS20150 and ERLG_RS20130) or ERLG_RS10405 | -
3-oxoacyl-[acyl-carrier-protein] reductase (n-C8:0) | 3-Oxooctanoyl-[acyl-carrier protein] + proton + Nicotinamide adenine dinucleotide phosphate - reduced <=> (R)-3-Hydroxyoctanoyl-[acyl-carrier protein] + Nicotinamide adenine dinucleotide phosphate | cytosol | 1.1.1.100 | ERLG_RS20140 or ERLG_RS08605 | -
3-hydroxyacyl-[acyl-carrier-protein] dehydratase (n-C8:0) | (R)-3-Hydroxyoctanoyl-[acyl-carrier protein] => Water + trans-Oct-2-enoyl-[acyl-carrier protein] | cytosol | 4.2.1.59 | - | -
enoyl-[acyl-carrier-protein] reductase (NADH) (n-C8:0) | proton + Nicotinamide adenine dinucleotide - reduced + trans-Oct-2-enoyl-[acyl-carrier protein] => Nicotinamide adenine dinucleotide + Octanoyl-ACP (n-C8:0ACP) | cytosol | 1.3.1.9 | ERLG_RS00925 | -
6-methyl-heptanoyl-ACPmalonyl-[acyl-carrier-protein] C-acyltransferase (decarboxylating) | 6-methyl-heptanoyl-ACP + proton + Malonyl-[acyl-carrier protein] => 8-methyl-3-oxo-nonanoyl-ACP + acyl carrier protein + Carbon dioxide | cytosol | 2.3.1.41 | ERLG_RS20150 and ERLG_RS20130 | -
8-methyl-3-oxo-nonanoyl-ACPNADP+ oxidoreductase | 8-methyl-3-oxo-nonanoyl-ACP + proton + Nicotinamide adenine dinucleotide phosphate - reduced <=> 8-methyl-3-hydroxy-nonanoyl-ACP + Nicotinamide adenine dinucleotide phosphate | cytosol | 1.1.1.100 | ERLG_RS08605 or ERLG_RS20140 | -
8-methyl-nonanoyl-ACPmalonyl-[acyl-carrier-protein] C-acyltransferase (decarboxylating) | 8-methyl-nonanoyl-ACP + proton + Malonyl-[acyl-carrier protein] => 10-methyl-3-oxo-undecanoyl-ACP + acyl carrier protein + Carbon dioxide | cytosol | 2.3.1.41 | ERLG_RS20150 and ERLG_RS20130 | -
10-methyl-3-oxo-undecanoyl-ACPNADP+ oxidoreductase | 10-methyl-3-oxo-undecanoyl-ACP + proton + Nicotinamide adenine dinucleotide phosphate - reduced <=> 10-methyl-3-hydroxy-undecanoyl-ACP + Nicotinamide adenine dinucleotide phosphate | cytosol | 1.1.1.100 | ERLG_RS20140 or ERLG_RS08605 | -
beta-ketoacyl-ACP synthase | Acetyl-ACP + proton + Malonyl-[acyl-carrier protein] => acyl carrier protein + Acetoacetyl-ACP + Carbon dioxide | cytosol | 2.3.1.41 | (ERLG_RS20150 and ERLG_RS20130) or ERLG_RS10405 | -
3-oxoacyl-[acyl-carrier-protein] reductase (n-C4:0) | Acetoacetyl-ACP + proton + Nicotinamide adenine dinucleotide phosphate - reduced <=> (3R)-3-Hydroxyacyl-[acyl-carrier protein] + Nicotinamide adenine dinucleotide phosphate | cytosol | 1.1.1.100 | ERLG_RS20140 or ERLG_RS08605 | -
3-hydroxyacyl-[acyl-carrier-protein] dehydratase (n-C4:0) | (3R)-3-Hydroxyacyl-[acyl-carrier protein] => But-2-enoyl-[acyl-carrier protein] + Water | cytosol | 4.2.1.59 | - | -
enoyl-[acyl-carrier-protein] reductase (NADH) (n-C4:0) | But-2-enoyl-[acyl-carrier protein] + proton + Nicotinamide adenine dinucleotide - reduced => Butyryl-ACP (n-C4:0ACP) + Nicotinamide adenine dinucleotide | cytosol | 1.3.1.9 | ERLG_RS00925 | -
12-methyl-trans-tridec-2-enoyl-ACPNAD+ oxidoreductase (A-specific) | 12-methyl-trans-tridec-2-enoyl-ACP + proton + Nicotinamide adenine dinucleotide - reduced => 12-methyl-tridecanoyl-ACP + Nicotinamide adenine dinucleotide | cytosol | 1.3.1.9 | ERLG_RS00925 | -
14-methyl-trans-pentadec-2-enoyl-ACPNAD+ oxidoreductase (A-specific) | 14-methyl-trans-pentadec-2-enoyl-ACP + proton + Nicotinamide adenine dinucleotide - reduced => 14-methyl-pentadecanoyl-ACP + Nicotinamide adenine dinucleotide | cytosol | 1.3.1.9 | ERLG_RS00925 | -
4-methyl-trans-pent-2-enoyl-ACPNAD+ oxidoreductase (A-specific) | 4-methyl-trans-pent-2-enoyl-ACP + proton + Nicotinamide adenine dinucleotide - reduced => 4-methyl-pentanoyl-ACP + Nicotinamide adenine dinucleotide | cytosol | 1.3.1.9 | ERLG_RS00925 | -
6-methyl-trans-hept-2-enoyl-ACPNAD+ oxidoreductase (A-specific) | 6-methyl-trans-hept-2-enoyl-ACP + proton + Nicotinamide adenine dinucleotide - reduced => 6-methyl-heptanoyl-ACP + Nicotinamide adenine dinucleotide | cytosol | 1.3.1.9 | ERLG_RS00925 | -
8-methyl-trans-non-2-enoyl-ACPNAD+ oxidoreductase (A-specific) | 8-methyl-trans-non-2-enoyl-ACP + proton + Nicotinamide adenine dinucleotide - reduced => 8-methyl-nonanoyl-ACP + Nicotinamide adenine dinucleotide | cytosol | 1.3.1.9 | ERLG_RS00925 | -
3-hydroxyacyl-CoA dehydratase (3-hydroxyisobutyryl-CoA) | 2-Methylprop-2-enoyl-CoA + Water => (S)-3-Hydroxyisobutyryl-CoA | cytosol | 4.2.1.17 | WP_001059070.1 or ERLG_RS10330 or ERLG_RS01590 | -
3-hydroxyacyl-CoA ((R)-3-hydroxybutanoyl-CoA) | (R)-3-hydroxybutanoyl-CoA(4-) <=> crotonoyl-CoA(4-) + Water | cytosol | 4.2.1.55 | ERLG_RS08615 or ERLG_RS03525 | -
3-hydroxyacyl-CoA dehydratase (3-hydroxybutanoyl-CoA) | (S)-3-hydroxybutanoyl-CoA(4-) <=> crotonoyl-CoA(4-) + Water | cytosol | 4.2.1.17 | WP_001059070.1 or ERLG_RS01590 or ERLG_RS10330 | -
2-Methylprop-2-enoyl-CoA (2-Methylbut-2-enoyl-CoA) | 2-methylcrotonoyl-CoA(4-) + Water <=> (2S,3S)-3-hydroxy-2-methylbutanoyl-CoA(4-) | cytosol | 4.2.1.17 | WP_001059070.1 or ERLG_RS10330 or ERLG_RS01590 | -
3-hydroxyacyl-CoA dehydrogenase (2-Methylacetoacetyl-CoA) | (2S,3S)-3-hydroxy-2-methylbutanoyl-CoA(4-) + Nicotinamide adenine dinucleotide <=> 2-methylacetoacetyl-CoA(4-) + proton + Nicotinamide adenine dinucleotide - reduced | cytosol | 1.1.1.35 | (unknown gene and (ERLG_RS01590 or ERLG_RS10330)) or (ERLG_RS01590 or ERLG_RS10330) | -
Fatty-Acid- Coenzyme A Ligase (Tetradecanoate) | ATP + Coenzyme A + tetradecanoate (n-C14:0) => AMP + Diphosphate + Tetradecanoyl-CoA (n-C14:0CoA) | cytosol | 6.2.1.3 | WP_001295492.1 or ERLG_RS13260 | -
C160 Fatty Acid Activation | ATP + Coenzyme A + Hexadecanoate (n-C16:0) => AMP + Palmitoyl-CoA (n-C16:0CoA) + Diphosphate | cytosol | 6.2.1.3 | WP_001295492.1 or ERLG_RS13260 | -
Fatty-Acid- Coenzyme A Ligase (Hexadecenoate) | ATP + Coenzyme A + Hexadecenoate (n-C16:1) <=> AMP + Hexadecenoyl-CoA (n-C16:1CoA) + Diphosphate | cytosol | - | ERLG_RS13260 or WP_001295492.1 | -
C180 Fatty Acid Activation | ATP + Coenzyme A + octadecanoate (n-C18:0) => AMP + Diphosphate + Stearoyl-CoA (n-C18:0CoA) | cytosol | 6.2.1.3 | WP_001295492.1 or ERLG_RS13260 | -
C181 Fatty Acid Activation | ATP + Coenzyme A + octadecenoate (n-C18:1) => AMP + Octadecenoyl-CoA (n-C18:1CoA) + Diphosphate | cytosol | 6.2.1.3 | WP_001295492.1 or ERLG_RS13260 | -
fatty-acid--CoA ligase (ANTEISO15) | ATP + Coenzyme A + Fatty acid (Anteiso-C15:0) <=> fa4coa,Anteiso-C15:0 CoA Anteisopentadecanoyl-CoA + AMP + Diphosphate | cytosol | 6.2.1.3 | WP_001295492.1 or ERLG_RS13260 | -
fatty-acid--CoA ligase (ANTEISO17) | ATP + Coenzyme A + Fatty acid (Anteiso-C17:0) <=> fa12coa,Anteiso-C17:0 CoA Anteisoheptadecanoyl-CoA + AMP + Diphosphate | cytosol | 6.2.1.3 | ERLG_RS13260 or WP_001295492.1 | -
fatty-acid--CoA ligase (ISO14) | ATP + Coenzyme A + Fatty acid (Iso-C14:0) <=> AMP + fa1coa,Iso-C14:0 CoA Isotetradecanoyl-CoA + Diphosphate | cytosol | 6.2.1.3 | WP_001295492.1 or ERLG_RS13260 | -
fatty-acid--CoA ligase (ISO15) | ATP + Coenzyme A + Fatty acid (Iso-C15:0) <=> AMP + fa3coa,Iso-C15:0 CoA Isopentadecanoyl-CoA + Diphosphate | cytosol | 6.2.1.3 | WP_001295492.1 or ERLG_RS13260 | -
fatty-acid--CoA ligase (ISO16) | ATP + Coenzyme A + Fatty acid (iso-C16:0) <=> AMP + fa6coa,Iso-C16:0 CoA Isohexadecanoyl-CoA + Diphosphate | cytosol | 6.2.1.3 | ERLG_RS13260 or WP_001295492.1 | -
fatty-acid--CoA ligase (ISO17) | ATP + Coenzyme A + Fatty acid (Iso-C17:0) <=> AMP + fa11coa, Iso-C17:0 CoA Isoheptadecanoyl-CoA + Diphosphate | cytosol | 6.2.1.3 | WP_001295492.1 or ERLG_RS13260 | -
3-hydroxyacyl-CoA dehydrogenase (acetoacetyl-CoA) | Acetoacetyl-CoA + proton + Nicotinamide adenine dinucleotide - reduced <=> (S)-3-hydroxybutanoyl-CoA(4-) + Nicotinamide adenine dinucleotide | cytosol | 1.1.1.35 | (unknown gene and (ERLG_RS10330 or ERLG_RS01590)) or (ERLG_RS01590 or ERLG_RS10330) | -
3-hydroxyacyl-CoA dehydrogenase (3-oxohexanoyl-CoA) | 3-Oxohexanoyl-CoA + proton + Nicotinamide adenine dinucleotide - reduced <=> (S)-3-Hydroxyhexanoyl-CoA + Nicotinamide adenine dinucleotide | cytosol | 1.1.1.35 | (unknown gene and (ERLG_RS10330 or ERLG_RS01590)) or (ERLG_RS01590 or ERLG_RS10330) | -
3-hydroxyacyl-CoA dehydrogenase (3-oxooctanoyl-CoA) | 3-Oxooctanoyl-CoA + proton + Nicotinamide adenine dinucleotide - reduced <=> (S)-3-Hydroxyoctanoyl-CoA + Nicotinamide adenine dinucleotide | cytosol | 1.1.1.35 | (unknown gene and (ERLG_RS10330 or ERLG_RS01590)) or (ERLG_RS10330 or ERLG_RS01590) | -
3-hydroxyacyl-CoA dehydratase (3-hydroxyoctanoyl-CoA) | (S)-3-Hydroxyoctanoyl-CoA <=> Water + trans-Oct-2-enoyl-CoA | cytosol | 4.2.1.17 | ERLG_RS01590 or ERLG_RS10330 or WP_001059070.1 | -
3-hydroxyacyl-CoA dehydrogenase (3-oxodecanoyl-CoA) | 3-Oxodecanoyl-CoA + proton + Nicotinamide adenine dinucleotide - reduced <=> (S)-3-Hydroxydecanoyl-CoA + Nicotinamide adenine dinucleotide | cytosol | 1.1.1.35 | (unknown gene and (ERLG_RS01590 or ERLG_RS10330)) or (ERLG_RS01590 or ERLG_RS10330) | -
3-hydroxyacyl-CoA dehydratase (3-hydroxydecanoyl-CoA) | (S)-3-Hydroxydecanoyl-CoA <=> trans-Dec-2-enoyl-CoA + Water | cytosol | 4.2.1.17 | WP_001059070.1 or ERLG_RS01590 or ERLG_RS10330 | -
3-hydroxyacyl-CoA dehydrogenase (3-oxododecanoyl-CoA) | 3-Oxododecanoyl-CoA + proton + Nicotinamide adenine dinucleotide - reduced <=> (S)-3-Hydroxydodecanoyl-CoA + Nicotinamide adenine dinucleotide | cytosol | 1.1.1.35 | ((ERLG_RS01590 or ERLG_RS10330) and unknown gene) or (ERLG_RS10330 or ERLG_RS01590) | -
3-hydroxyacyl-CoA dehydratase (3-hydroxydodecanoyl-CoA) | (S)-3-Hydroxydodecanoyl-CoA <=> trans-Dodec-2-enoyl-CoA + Water | cytosol | 4.2.1.17 | ERLG_RS10330 or ERLG_RS01590 or WP_001059070.1 | -
3-hydroxyacyl-CoA dehydrogenase (3-oxotetradecanoyl-CoA) | 3-Oxotetradecanoyl-CoA + proton + Nicotinamide adenine dinucleotide - reduced <=> (S)-3-Hydroxytetradecanoyl-CoA + Nicotinamide adenine dinucleotide | cytosol | 1.1.1.35 | ((ERLG_RS01590 or ERLG_RS10330) and unknown gene) or (ERLG_RS10330 or ERLG_RS01590) | -
3-hydroxyacyl-CoA dehydratase (3-hydroxytetradecanoyl-CoA) | (S)-3-Hydroxytetradecanoyl-CoA <=> Water + trans-Tetradec-2-enoyl-CoA | cytosol | 4.2.1.17 | ERLG_RS01590 or ERLG_RS10330 or WP_001059070.1 | -
3-hydroxyacyl-CoA dehydrogenase (3-oxohexadecanoyl-CoA) | 3-oxopalmitoyl-CoA(4-) + proton + Nicotinamide adenine dinucleotide - reduced <=> (S)-3-Hydroxyhexadecanoyl-CoA + Nicotinamide adenine dinucleotide | cytosol | 1.1.1.35 | ((ERLG_RS10330 or ERLG_RS01590) and unknown gene) or (ERLG_RS01590 or ERLG_RS10330) | -
3-hydroxyacyl-CoA dehydratase (3-hydroxyhexadecanoyl-CoA) | (S)-3-Hydroxyhexadecanoyl-CoA <=> Water + trans-Hexadec-2-enoyl-CoA | cytosol | 4.2.1.17 | ERLG_RS01590 or ERLG_RS10330 or WP_001059070.1 | -
3-hydroxyadipyl-CoA dehydrogenase (NADH) | (3S)-3-Hydroxyadipyl-CoA + Nicotinamide adenine dinucleotide => proton + Nicotinamide adenine dinucleotide - reduced + 3-Oxoadipyl-CoA | cytosol | 1.1.1.35 | (unknown gene and (ERLG_RS10330 or ERLG_RS01590)) or (ERLG_RS10330 or ERLG_RS01590) | -
Palmitoyl Coenzyme A Hydrolase | docosanoylcoa + Water <=> Coenzyme A + Behenic acid + proton | cytosol | - | ERLG_RS23440 or ERLG_RS11215 | -
Palmitoyl Coenzyme A Hydrolase | Water + tetracosanoyl-CoA (n-C24:0CoA) <=> Coenzyme A + proton + lignocerate | cytosol | 3.1.2.2 | ERLG_RS23440 or ERLG_RS11215 | -
RE3237 | Water + nervonyl coenzyme A <=> Coenzyme A + proton + nervonate | cytosol | - | ERLG_RS11215 or ERLG_RS23440 | -
RE3238 | 11-cis-eicosenoyl-CoA + Water <=> Eicosenoic acid + Coenzyme A + proton | cytosol | - | ERLG_RS11215 or ERLG_RS23440 | -
RE3239 | cis-13-docosenoyl-CoA + Water <=> Coenzyme A + docosenoic acid (C22:1) + proton | cytosol | - | ERLG_RS11215 or ERLG_RS23440 | -

Genes: ERLG_RS08605, ERLG_RS20140, ERLG_RS20130, ERLG_RS20150, ERLG_RS10405, ERLG_RS00925, WP_001059070.1, ERLG_RS01590, ERLG_RS10330, ERLG_RS08615, ERLG_RS03525, WP_001295492.1, ERLG_RS13260, ERLG_RS23440, ERLG_RS11215